metaCycRxns (SysBioChalmers/RAVEN): Escherichia coli serotype O9a O-antigen biosynthesis
Organism: an organism or community that the file does not name
9 reactions.

1. UDP-N-acetylglucosamine:undecaprenylphosphate N-acetylglucosamine -1-phosphate transferase (GLCNACPTRANS-RXN), EC 2.7.8.33
   (2Z,6Z,10Z,14Z,18Z,22Z,26Z,30Z,34E,38E)-3,7,11,15,19,23,27,31,35,39,43-undecamethyltetratetraconta-2,6,10,14,18,22,26,30,34,38,42-undecaen-1-yl phosphate + UDP-N-acetylglucosamine → Undecaprenyl diphospho N-acetyl-glucosamine + UMP

2. RXN-18771, EC 2.4.1.348
   Undecaprenyl diphospho N-acetyl-glucosamine + GDP-mannose → 2-acetamido-2-deoxy-3-O-alpha-D-mannopyranosyl-1-O-{[({[(2Z,6Z,10Z,14Z,18Z,22Z,26Z,30Z,34E,38E)-3,7,11,15,19,23,27,31,35,39,43-undecamethyltetratetraconta-2,6,10,14,18,22,26,30,34,38,42-undecaen-1-yl]oxy}phosphinato)oxy]phosphinato}-alpha-D-glucopyranose + GDP + H+

3. RXN-18772, EC 2.4.1.349
   2-acetamido-2-deoxy-3-O-alpha-D-mannopyranosyl-1-O-{[({[(2Z,6Z,10Z,14Z,18Z,22Z,26Z,30Z,34E,38E)-3,7,11,15,19,23,27,31,35,39,43-undecamethyltetratetraconta-2,6,10,14,18,22,26,30,34,38,42-undecaen-1-yl]oxy}phosphinato)oxy]phosphinato}-alpha-D-glucopyranose + GDP-mannose → Man2-GlcNAc-PP-undecaprenol + GDP + H+

4. RXN-18773, EC 2.4.1.349
   Man2-GlcNAc-PP-undecaprenol + GDP-mannose → Man3-GlcNAc-PP-undecaprenol + GDP + H+

5. RXN-18774
   Man3-GlcNAc-PP-undecaprenol + 4 GDP-mannose → alpha-D-Man-(1->3)-alpha-D-Man-(1->3)-alpha-D-Man-(1->2)-alpha-D-Man-(1->2)-alpha-D-Man-(1->3)-alpha-D-Man-(1->3)-alpha-Man-(1->3)-alpha-D-GlcNAc-diphospho-ditrans,octacis-undecaprenol + 4 GDP + 4 H+

6. RXN-18775
   4n GDP-MANNOSE + alpha-D-Man-(1->3)-alpha-D-Man-(1->3)-alpha-D-Man-(1->2)-alpha-D-Man-(1->2)-alpha-D-Man-(1->3)-alpha-D-Man-(1->3)-alpha-Man-(1->3)-alpha-D-GlcNAc-diphospho-ditrans,octacis-undecaprenol → 4n GDP + 4n PROTON + CPD-20071

7. RXN-18776
   CPD-20071 + 2 GDP-mannose → alpha-D-Man-(1->2)-alpha-D-Man-(1->2)-[alpha-D-Man-(1->3)-alpha-D-Man-(1->3)-alpha-D-Man-(1->2)-alpha-D-Man-(1->2)]n-alpha-D-Man-(1->3)-alpha-D-Man-(1->3)-alpha-D-Man-(1->3)-alpha-D-GlcNAc-PP-Und + 2 GDP + 2 H+

8. RXN-14706, EC 2.7.1.181
   ATP + alpha-D-Man-(1->2)-alpha-D-Man-(1->2)-[alpha-D-Man-(1->3)-alpha-D-Man-(1->3)-alpha-D-Man-(1->2)-alpha-D-Man-(1->2)]n-alpha-D-Man-(1->3)-alpha-D-Man-(1->3)-alpha-D-Man-(1->3)-alpha-D-GlcNAc-PP-Und → ADP + 3-O-phospho-alpha-D-Man-(1->2)-alpha-D-Man-(1->2)-alpha-D-Man-(1->3)-alpha-D-Man-(1->3)-[alpha-D-Man-(1->2)-alpha-D-Man-(1->2)-alpha-D-Man-(1->3)-alpha-D-Man-(1->3)]n-alpha-D-Man-(1->3)-alpha-D-Man-(1->3)-alpha-D-GlcNAc-PP-Und + H+

9. RXN-14705, EC 2.1.1.294
   3-O-phospho-alpha-D-Man-(1->2)-alpha-D-Man-(1->2)-alpha-D-Man-(1->3)-alpha-D-Man-(1->3)-[alpha-D-Man-(1->2)-alpha-D-Man-(1->2)-alpha-D-Man-(1->3)-alpha-D-Man-(1->3)]n-alpha-D-Man-(1->3)-alpha-D-Man-(1->3)-alpha-D-GlcNAc-PP-Und + S-Adenosyl-L-methionine → S-Adenosyl-homocysteine + 3-O-methylphospho-alpha-D-Man-(1->2)-alpha-D-Man-(1->2)-[alpha-D-Man-(1->3)-alpha-D-Man-(1->3)-alpha-D-Man-(1->2)-alpha-D-Man-(1->2)]n-[alpha-D-Man-(1->3)]3-alpha-D-GlcNAc-diphospho-ditrans,octacis-undecaprenol